LPlantarum (Anna-cell/mimeco): PWY-8328
Organism: an organism or community that the file does not name
3 reactions.

reaction | equation | compartment | EC | gene rule | PMID
rxn00175_c0: Acetate:CoA ligase (AMP-forming) | ATP + CoA + Acetate => PPi + H+ + AMP + Acetyl-CoA | cytosol | 6.2.1.1 | - | -
rxn00226_c0: ATP:acetate adenylyltransferase | ATP + Acetate => PPi + Acetyl adenylate | cytosol | 6.2.1.1 | - | -
rxn00176_c0: acetyl adenylate:CoA acetyltransferase | CoA + Acetyl adenylate => H+ + AMP + Acetyl-CoA | cytosol | 6.2.1.1 | - | -